iJSPpropionicus (Fxe/biomodels): Cofactor and Prosthetic Group Biosynthesis
Organism: an organism or community that the file does not name
62 reactions and 62 genes.
The model file names no subsystems; reactions are grouped by the subsystem or pathway that their identifiers have in BiGG, VMH, KEGG or MetaCyc, so a group may be only a fragment of its pathway.

1. Adenosyl cobainamide GTP transferase, EC 2.7.7.62
   adcobap + GTP C10H12N5O14P3 + H+ => adgcoba + Diphosphate
   Genes: Ppro_2684

2. 4-amino-4-deoxychorismate synthase, EC 2.6.1.85
   Chorismate + gln-L => 4-amino-4-deoxychorismate + glu-L
   Genes: Ppro_2687

3. 4-aminobenzoate synthase, EC 4.1.3.38
   4-amino-4-deoxychorismate => 4-Aminobenzoate + H+ + Pyruvate
   Genes: Ppro_2687

4. 1-deoxy-D-xylulose 5-phosphate synthase, EC 2.2.1.7
   Glyceraldehyde 3-phosphate + H+ + Pyruvate => CO2 + 1-deoxy-D-xylulose 5-phosphate
   Genes: Ppro_1274 or Ppro_2330

5. Pyridoxine 5'-phosphate synthase
   1-deoxy-D-xylulose 5-phosphate + Nicotinamide adenine dinucleotide + O-Phospho-4-hydroxy-L-threonine => CO2 + H+ + 2 H2O + Nicotinamide adenine dinucleotide - reduced + Pyridoxine 5'-phosphate + Phosphate
   Genes: Ppro_2223

6. dihydrofolate synthase, EC 6.3.2.12, 6.3.2.17
   ATP C10H12N5O13P3 + Dihydropteroate + glu-L => ADP C10H12N5O10P2 + 7,8-Dihydrofolate + H+ + Phosphate
   Genes: Ppro_1246

7. dihydrofolate reductase, EC 1.5.1.3
   7,8-Dihydrofolate + H+ + Nicotinamide adenine dinucleotide phosphate - reduced <=> Nicotinamide adenine dinucleotide phosphate + 5,6,7,8-Tetrahydrofolate

8. Glutamyl-tRNA synthetase, EC 6.1.1, 6.1.1.17, 6.1.1.24
   ATP C10H12N5O13P3 + glu-L + TRNA (Glu) => AMP C10H12N5O7P + L-Glutamyl-tRNA(Glu) + Diphosphate
   Genes: Ppro_3313 or Ppro_3212

9. glutamyl-tRNA reductase, EC 1.2.1.70
   L-Glutamyl-tRNA(Glu) + H+ + Nicotinamide adenine dinucleotide phosphate - reduced => L-Glutamate 1-semialdehyde + Nicotinamide adenine dinucleotide phosphate + TRNA (Glu)
   Genes: Ppro_3218

10. glutamate-1-semialdehyde aminotransferase, EC 5.4.3.8
   L-Glutamate 1-semialdehyde <=> 5-Amino-4-oxopentanoate
   Genes: Ppro_2562

11. porphobilinogen synthase, EC 4.2.1.24
   2 5-Amino-4-oxopentanoate => H+ + 2 H2O + Porphobilinogen
   Genes: Ppro_0606

12. hydroxymethylbilane synthase, EC 2.5.1.61, 4.3.1.8
   H2O + 4 Porphobilinogen => Hydroxymethylbilane + 4 Ammonium
   Genes: Ppro_3216

13. uroporphyrinogen-III synthase, EC 4.2.1.75
   Hydroxymethylbilane => H2O + Uroporphyrinogen III
   Genes: Ppro_3215

14. uroporphyrinogen methyltransferase, EC 2.1.1.107
   2 S-Adenosyl-L-methionine + Uroporphyrinogen III => 2 S-Adenosyl-L-homocysteine + 2 H+ + Dihydrosirohydrochlorin C42H40N4O16
   Genes: Ppro_3215

15. uroporphyrinogen decarboxylase (uroporphyrinogen III), EC 4.1.1.37
   4 H+ + Uroporphyrinogen III => 4 CO2 + Coproporphyrinogen III
   Genes: Ppro_0771 or Ppro_1492

16. 4-amino-2-methyl-5-phosphomethylpyrimidine synthetase
   5-amino-1-(5-phospho-D-ribosyl)imidazole + H2O => 4-Amino-2-methyl-5-phosphomethylpyrimidine + 2 Formate + 4 H+
   Genes: Ppro_1140

17. phosphomethylpyrimidine kinase, EC 2.7.4.7
   4-Amino-2-methyl-5-phosphomethylpyrimidine + ATP C10H12N5O13P3 => 2-Methyl-4-amino-5-hydroxymethylpyrimidine diphosphate + ADP C10H12N5O10P2
   Genes: Ppro_2500

18. thiamine-phosphate diphosphorylase, EC 2.5.1.3
   2-Methyl-4-amino-5-hydroxymethylpyrimidine diphosphate + 4-Methyl-5-(2-phosphoethyl)-thiazole + H+ => Diphosphate + Thiamin monophosphate
   Genes: Ppro_3305

19. thiamine-phosphate kinase, EC 2.7.4.16
   ATP C10H12N5O13P3 + Thiamin monophosphate => ADP C10H12N5O10P2 + Thiamine diphosphate
   Genes: Ppro_2506

20. aspartate 1-decarboxylase, EC 4.1.1.11, 4.1.1.15
   asp-L + H+ => ala-B + CO2
   Genes: Ppro_3360 or Ppro_1064

21. pantothenate synthase, EC 6.3.2.1
   ala-B + ATP C10H12N5O13P3 + (R)-Pantoate => AMP C10H12N5O7P + H+ + (R)-Pantothenate + Diphosphate
   Genes: Ppro_3362

22. pantothenate kinase, EC 2.7.1.33
   ATP C10H12N5O13P3 + (R)-Pantothenate => D-4'-Phosphopantothenate + ADP C10H12N5O10P2 + H+

23. Cobinamide adenyltransferase, EC 2.5.1.17
   ATP C10H12N5O13P3 + Cobinamide + H2O <=> adcoba + Phosphate + Diphosphate
   Genes: Ppro_0553

24. cob(I)alamin adenosyltransferase, EC 2.5.1.17
   ATP C10H12N5O13P3 + Cob(I)alamin + H2O <=> cobamcoa + Phosphate + Diphosphate
   Genes: Ppro_0553

25. precorrin-2 C20-methyltransferase, EC 2.1.1.151
   S-Adenosyl-L-methionine + Cobalt-precorrin-2 => S-Adenosyl-L-homocysteine + Cobalt-precorrin 3 + H+
   Genes: Ppro_3330

26. precorrin-3B C17-methyltransferase, EC 2.1.1.131
   S-Adenosyl-L-methionine + Cobalt-precorrin 3 + H+ => S-Adenosyl-L-homocysteine + Cobalt-precorrin 4
   Genes: Ppro_1008 or Ppro_3081

27. precorrin-6A reductase, EC 1.3.1.54
   Cobalt-precorrin 6 + H+ + Nicotinamide adenine dinucleotide phosphate - reduced => Cobalt-dihydro-precorrin 6 + Nicotinamide adenine dinucleotide phosphate

28. 3,4-Dihydroxy-2-butanone-4-phosphate synthase, EC 4.1.99.12
   ru5p-D => 3,4-dihydroxy-2-butanone 4-phosphate + Formate + H+
   Genes: Ppro_0481 or Ppro_1698

29. riboflavin synthase, EC 2.5.1.78, 2.5.1.9
   4-(1-D-Ribitylamino)-5-aminouracil + 3,4-dihydroxy-2-butanone 4-phosphate => 6,7-Dimethyl-8-(1-D-ribityl)lumazine + 2 H2O + Phosphate
   Genes: Ppro_1377 and Ppro_1642

30. riboflavin synthase, EC 2.5.1.9
   2 6,7-Dimethyl-8-(1-D-ribityl)lumazine => 4-(1-D-Ribitylamino)-5-aminouracil + Riboflavin C17H20N4O6
   Genes: Ppro_1377 and Ppro_1642

31. riboflavin kinase, EC 2.7.1.26
   ATP C10H12N5O13P3 + Riboflavin C17H20N4O6 => ADP C10H12N5O10P2 + FMN C17H19N4O9P + H+
   Genes: Ppro_2427

32. FMN adenylyltransferase, EC 2.7.7.2
   ATP C10H12N5O13P3 + FMN C17H19N4O9P + H+ => Flavin adenine dinucleotide oxidized + Diphosphate
   Genes: Ppro_2427

33. dethiobiotin synthase, EC 6.3.3.3
   ATP C10H12N5O13P3 + CO2 + 7,8-Diaminononanoate => ADP C10H12N5O10P2 + Dethiobiotin + 3 H+ + Phosphate
   Genes: Ppro_1260

34. 1,4-dihydroxy-2-naphthoate octaprenyltransferase
   1,4-Dihydroxy-2-naphthoate + Nicotinamide adenine dinucleotide + All-trans-Octaprenyl diphosphate => 2-Demethylmenaquinone 8 + CO2 + Nicotinamide adenine dinucleotide - reduced + Diphosphate

35. S-adenosylmethione:2-demethylmenaquinone methyltransferase
   2-Demethylmenaquinone 8 + S-Adenosyl-L-methionine => S-Adenosyl-L-homocysteine + H+ + Menaquinone 8
   Genes: Ppro_2538

36. diaminohydroxyphosphoribosylaminopyrimidine deaminase, EC 3.5.4.26
   2 5 Diamino 6 hydroxy 4 5 phosphoribosylamino pyrimidine C9H14N5O8P + H+ + H2O => 5-Amino-6-(5'-phosphoribosylamino)uracil + Ammonium
   Genes: Ppro_1643

37. 5-amino-6-(5-phosphoribosylamino)uracil reductase, EC 1.1.1.193
   5-Amino-6-(5'-phosphoribosylamino)uracil + H+ + Nicotinamide adenine dinucleotide phosphate - reduced => 5-Amino-6-(5'-phosphoribitylamino)uracil + Nicotinamide adenine dinucleotide phosphate
   Genes: Ppro_1643

38. 1-hydroxy-2-methyl-2-(E)-butenyl 4-diphosphate reductase (dmpp), EC 1.17.1.2
   H+ + 1-hydroxy-2-methyl-2-(E)-butenyl 4-diphosphate + Nicotinamide adenine dinucleotide - reduced => Dimethylallyl diphosphate + H2O + Nicotinamide adenine dinucleotide
   Genes: Ppro_1421

39. dimethylallyltranstransferase, EC 2.5.1.1
   Dimethylallyl diphosphate + Isopentenyl diphosphate => Geranyl diphosphate + Diphosphate
   Genes: Ppro_2331

40. geranyltranstransferase, EC 2.5.1.10
   Geranyl diphosphate + Isopentenyl diphosphate => Farnesyl diphosphate + Diphosphate
   Genes: Ppro_2331

41. dephospho-CoA kinase, EC 2.7.1.24
   ATP C10H12N5O13P3 + Dephospho-CoA => ADP C10H12N5O10P2 + Coenzyme A + H+
   Genes: Ppro_2297

42. GTP diphosphokinase, EC 2.7.6.5
   ATP C10H12N5O13P3 + GTP C10H12N5O14P3 => AMP C10H12N5O7P + Guanosine 3'-diphosphate 5'-triphosphate + H+
   Genes: Ppro_2326

43. 4-hydroxybenzoate octaprenyltransferase, EC 2.5.1.39
   4-Hydroxybenzoate + All-trans-Octaprenyl diphosphate => 3-Octaprenyl-4-hydroxybenzoate + Diphosphate
   Genes: Ppro_2097 or Ppro_0459

44. 3-octaprenyl-4-hydroxybenzoate carboxy-lyase, EC 4.1.1.98
   3-Octaprenyl-4-hydroxybenzoate + H+ => 2-Octaprenylphenol + CO2
   Genes: Ppro_2203 or Ppro_0458 or Ppro_0460

45. hydroxymethylpyrimidine kinase (ATP), EC 2.7.1.49
   4-Amino-5-hydroxymethyl-2-methylpyrimidine + ATP C10H12N5O13P3 => 4-Amino-2-methyl-5-phosphomethylpyrimidine + ADP C10H12N5O10P2 + H+
   Genes: Ppro_2500

46. isochorismatase, EC 3.3.2.1
   H2O + Isochorismate => 2,3-Dihydro-2,3-dihydroxybenzoate + Pyruvate
   Genes: Ppro_2796 or Ppro_1887

47. 1-hydroxy-2-methyl-2-(E)-butenyl 4-diphosphate reductase (ipdp), EC 1.17.1.2
   H+ + 1-hydroxy-2-methyl-2-(E)-butenyl 4-diphosphate + Nicotinamide adenine dinucleotide - reduced => H2O + Isopentenyl diphosphate + Nicotinamide adenine dinucleotide
   Genes: Ppro_1421

48. 2-C-methyl-D-erythritol 4-phosphate cytidylyltransferase, EC 2.7.7.60
   2-C-methyl-D-erythritol 4-phosphate + CTP C9H12N3O14P3 + H+ => 4-(cytidine 5'-diphospho)-2-C-methyl-D-erythritol + Diphosphate
   Genes: Ppro_2835

49. 4-(cytidine 5'-diphospho)-2-C-methyl-D-erythritol kinase, EC 2.7.1.148
   4-(cytidine 5'-diphospho)-2-C-methyl-D-erythritol + ATP C10H12N5O13P3 => 2-phospho-4-(cytidine 5'-diphospho)-2-C-methyl-D-erythritol + ADP C10H12N5O10P2 + H+
   Genes: Ppro_0882

50. 2-C-methyl-D-erythritol 2,4-cyclodiphosphate synthase, EC 4.6.1.12
   2-phospho-4-(cytidine 5'-diphospho)-2-C-methyl-D-erythritol => 2-C-methyl-D-erythritol 2,4-cyclodiphosphate + CMP C9H12N3O8P
   Genes: Ppro_0229

51. 3-methyl-2-oxobutanoate hydroxymethyltransferase, EC 2.1.2.11
   3-Methyl-2-oxobutanoate + H2O + 5,10-Methylenetetrahydrofolate => 2-Dehydropantoate + 5,6,7,8-Tetrahydrofolate
   Genes: Ppro_3363

52. 2-dehydropantoate 2-reductase, EC 1.1.1.169
   2-Dehydropantoate + H+ + Nicotinamide adenine dinucleotide phosphate - reduced => Nicotinamide adenine dinucleotide phosphate + (R)-Pantoate
   Genes: Ppro_2565

53. NAD diphosphatase, EC 3.6.1.22, 3.6.1.9
   H2O + Nicotinamide adenine dinucleotide => AMP C10H12N5O7P + 2 H+ + NMN C11H14N2O8P
   Genes: Ppro_2355 or Ppro_2933

54. NAD kinase, EC 2.7.1.23
   ATP C10H12N5O13P3 + Nicotinamide adenine dinucleotide => ADP C10H12N5O10P2 + H+ + Nicotinamide adenine dinucleotide phosphate
   Genes: Ppro_1627

55. NAD synthase (nh4), EC 6.3.1.5, 6.3.5.1
   ATP C10H12N5O13P3 + Deamino-NAD+ + Ammonium => AMP C10H12N5O7P + H+ + Nicotinamide adenine dinucleotide + Diphosphate
   Genes: Ppro_2137 or Ppro_2736

56. phosphopantothenoylcysteine decarboxylase, EC 4.1.1.36
   N-((R)-4-Phosphopantothenoyl)-L-cysteine + H+ => CO2 + Pantetheine 4'-phosphate
   Genes: Ppro_0304

57. protoporphyrinogen oxidase, EC 1.3.3.4
   1.5 O2 + Protoporphyrinogen IX => 3 H2O + Protoporphyrin
   Genes: Ppro_0231

58. Heme B synthesis reaction, EC 4.99.1.1
   Fe2+ + Protoporphyrin => H+ + Protoheme C34H30FeN4O4
   Genes: Ppro_2601

59. quinolinate synthase, EC 2.5.1.72
   Dihydroxyacetone phosphate + Iminoaspartate => 2 H2O + Phosphate + Quinolinate
   Genes: Ppro_3389

60. nicotinate-nucleotide diphosphorylase (carboxylating), EC 2.4.2.19
   2 H+ + 5-Phospho-alpha-D-ribose 1-diphosphate + Quinolinate => CO2 + Nicotinate D-ribonucleotide + Diphosphate
   Genes: Ppro_0805

61. nicotinate-nucleotide-dimethylbenzimidazole phosphoribosyltransferase, EC 2.4.2.21
   5,6-Dimethylbenzimidazole + Nicotinate D-ribonucleotide => N1-(5-Phospho-alpha-D-ribosyl)-5,6-dimethylbenzimidazole + H+ + Nicotinate
   Genes: Ppro_2685

62. sirohydrochlorin ferrochetalase, EC 4.99.1.4
   Fe2+ + Sirohydrochlorin C42H38N4O16 => 2 H+ + Siroheme C42H36FeN4O16
   Genes: Ppro_3220

Genes: Ppro_2684, Ppro_2687, Ppro_2538, Ppro_1140, Ppro_1643, Ppro_3360, Ppro_1064, Ppro_0553, Ppro_0882, Ppro_3330, Ppro_1008, Ppro_3081, Ppro_0481, Ppro_1698, Ppro_1260, Ppro_1246, Ppro_2331, Ppro_1421, Ppro_2297, Ppro_2565, Ppro_1274, Ppro_2330, Ppro_2601, Ppro_2427, Ppro_2562, Ppro_3218, Ppro_3313, Ppro_3212, Ppro_2326, Ppro_2097, Ppro_0459, Ppro_3216, Ppro_2500, Ppro_2796, Ppro_1887, Ppro_0229, Ppro_2835, Ppro_3363, Ppro_2355, Ppro_2933, Ppro_1627, Ppro_2137, Ppro_2736, Ppro_2685, Ppro_0805, Ppro_2203, Ppro_0458, Ppro_0460, Ppro_3362, Ppro_2223, Ppro_0606, Ppro_0304, Ppro_0231, Ppro_3389, Ppro_1377, Ppro_1642, Ppro_3220, Ppro_2506, Ppro_3305, Ppro_3215, Ppro_0771, Ppro_1492